One subsystem of Path2Models BMID000000142578, a genome-scale metabolic model of Desulfovibrio vulgaris (strain RCH1): 3 reactions and 2 genes.
The model assigns no subsystems; reactions are grouped by the KEGG pathway of their KEGG reaction, so a group may be only a fragment of its pathway. Arrows are two-way because the pipeline did not curate directions.

1. Isocitrate:NADP+ oxidoreductase (decarboxylating), EC 1.1.1.42
   CO(2) + 2-oxoglutarate + NADPH ⇌ NADP(+) + isocitrate(3-)  (intracellular)
   Genes: Deval_0435

2. L-cysteinylglycine dipeptidase, EC 3.4.11.1, 3.4.11.2, 3.4.11.23, 3.4.13.-, 3.4.13.18, 3.4.13.3
   H2O + L-cysteinylglycine ⇌ glycine + L-cysteine zwitterion  (intracellular)
   Genes: Deval_0377

3. R04951, EC 3.4.11.1, 3.4.11.2, 3.4.11.23, 3.4.13.-
   H2O + R-S-Cysteinylglycine ⇌ S-alkyl-L-cysteine + glycine  (intracellular)
   Genes: Deval_0377

Genes: Deval_0435, Deval_0377

Subsystem: Glutathione metabolism